One subsystem of BbigeminaBOND (maureencarey/paradigm), a genome-scale metabolic model of an organism or community that the file does not name: 46 reactions and 8 genes.
The model file names no subsystems; reactions are grouped by the subsystem or pathway that their identifiers have in BiGG, VMH, KEGG or MetaCyc, so a group may be only a fragment of its pathway.

reaction | equation | compartment | EC | gene rule | PMID
CAATPS | ATP [cytosol] + 2 Calcium [cytosol] + H2O [cytosol] => ADP [cytosol] + 2 Calcium [extracellular space] + H+ [extracellular space] + Phosphate [cytosol] | several | - | BBBOND_0107560-t26_1-p1 | -
Aminophospholipid translocase (pe1801829Z12Z), extracellular | ATP [cytosol] + H2O [cytosol] + Phosphatidylethanolamine (18:0/18:2(9Z,12Z)) [cytosol] => ADP [cytosol] + H+ [cytosol] + Phosphatidylethanolamine (18:0/18:2(9Z,12Z)) [extracellular space] + Phosphate [cytosol] | several | - | BBBOND_0405110-t26_1-p1 | -
Aminophospholipid translocase (pe18111Z1829Z12Z), extracellular | ATP [cytosol] + H2O [cytosol] + Phosphatidylethanolamine (18:1(11Z)/18:2(9Z,12Z)) [cytosol] => ADP [cytosol] + H+ [cytosol] + Phosphatidylethanolamine (18:1(11Z)/18:2(9Z,12Z)) [extracellular space] + Phosphate [cytosol] | several | - | BBBOND_0405110-t26_1-p1 | -
Aminophospholipid translocase (pe18111Z1835Z9Z12Z), extracellular | ATP [cytosol] + H2O [cytosol] + Phosphatidylethanolamine (18:1(11Z)/18:3(5Z,9Z,12Z)) [cytosol] => ADP [cytosol] + H+ [cytosol] + Phosphatidylethanolamine (18:1(11Z)/18:3(5Z,9Z,12Z)) [extracellular space] + Phosphate [cytosol] | several | - | BBBOND_0405110-t26_1-p1 | -
Aminophospholipid translocase (pe1819Z1819Z), extracellular | ATP [cytosol] + H2O [cytosol] + Phosphatidylethanolamine (18:1(9Z)/18:1(9Z)) [cytosol] => ADP [cytosol] + H+ [cytosol] + Phosphatidylethanolamine (18:1(9Z)/18:1(9Z)) [extracellular space] + Phosphate [cytosol] | several | - | BBBOND_0405110-t26_1-p1 | -
Aminophospholipid translocase (pe1819Z1845Z9Z12Z15Z), extracellular | ATP [cytosol] + H2O [cytosol] + Phosphatidylethanolamine (18:1(9Z)/18:4(5Z,9Z,12Z,15Z)) [cytosol] => ADP [cytosol] + H+ [cytosol] + Phosphatidylethanolamine (18:1(9Z)/18:4(5Z,9Z,12Z,15Z)) [extracellular space] + Phosphate [cytosol] | several | - | BBBOND_0405110-t26_1-p1 | -
Aminophospholipid translocase (pgp18111Z160), extracellular | ATP [cytosol] + H2O [cytosol] + Phosphatidylglycerophosphate (1-(11Z)-octadecenoyl,2-hexadecanoyl, 18:1(11Z)/16:0) [cytosol] => ADP [cytosol] + H+ [cytosol] + Phosphatidylglycerophosphate (1-(11Z)-octadecenoyl,2-hexadecanoyl, 18:1(11Z)/16:0) [extracellular space] + Phosphate [cytosol] | several | - | BBBOND_0405110-t26_1-p1 | -
D fructose transport in via proton symport | D-Fructose [extracellular space] + H+ [extracellular space] => D-Fructose [cytosol] + H+ [cytosol] | several | - | BBBOND_0110990-t26_1-p1 or BBBOND_0111000-t26_1-p1 | -
Aminophospholipid translocase (pail1819Z160), extracellular | ATP [cytosol] + H2O [cytosol] + 1-Phosphatidyl-D-myo-inositol (1-(9Z)-octadecenoyl,2-hexadecanoyl, 18:1(9Z)/16:0) [cytosol] => ADP [cytosol] + H+ [cytosol] + 1-Phosphatidyl-D-myo-inositol (1-(9Z)-octadecenoyl,2-hexadecanoyl, 18:1(9Z)/16:0) [extracellular space] + Phosphate [cytosol] | several | - | BBBOND_0405110-t26_1-p1 | -
Aminophospholipid translocase (pe1801819Z), extracellular | ATP [cytosol] + H2O [cytosol] + Phosphatidylethanolamine (18:0/18:1(9Z)) [cytosol] => ADP [cytosol] + H+ [cytosol] + Phosphatidylethanolamine (18:0/18:1(9Z)) [extracellular space] + Phosphate [cytosol] | several | - | BBBOND_0405110-t26_1-p1 | -
Aminophospholipid translocase (pe1819Z1829Z12Z), extracellular | ATP [cytosol] + H2O [cytosol] + Phosphatidylethanolamine (18:1(9Z)/18:2(9Z,12Z)) [cytosol] => ADP [cytosol] + H+ [cytosol] + Phosphatidylethanolamine (18:1(9Z)/18:2(9Z,12Z)) [extracellular space] + Phosphate [cytosol] | several | - | BBBOND_0405110-t26_1-p1 | -
Aminophospholipid translocase (pg18111Z160), extracellular | ATP [cytosol] + H2O [cytosol] + Phosphatidylglycerol (1-(11Z)-octadecenoyl,2-hexadecanoyl, 18:1(11Z)/16:0) [cytosol] => ADP [cytosol] + H+ [cytosol] + Phosphatidylglycerol (1-(11Z)-octadecenoyl,2-hexadecanoyl, 18:1(11Z)/16:0) [extracellular space] + Phosphate [cytosol] | several | - | BBBOND_0405110-t26_1-p1 | -
Aminophospholipid translocase (pg1819Z160), extracellular | ATP [cytosol] + H2O [cytosol] + Phosphatidylglycerol (1-(9Z)-octadecenoyl,2-hexadecanoyl, 18:1(9Z)/16:0) [cytosol] => ADP [cytosol] + H+ [cytosol] + Phosphatidylglycerol (1-(9Z)-octadecenoyl,2-hexadecanoyl, 18:1(9Z)/16:0) [extracellular space] + Phosphate [cytosol] | several | - | BBBOND_0405110-t26_1-p1 | -
Aminophospholipid translocase (pgp1819Z160), extracellular | ATP [cytosol] + H2O [cytosol] + Phosphatidylglycerophosphate (1-(9Z)-octadecenoyl,2-hexadecanoyl, 18:1(9Z)/16:0) [cytosol] => ADP [cytosol] + H+ [cytosol] + Phosphatidylglycerophosphate (1-(9Z)-octadecenoyl,2-hexadecanoyl, 18:1(9Z)/16:0) [extracellular space] + Phosphate [cytosol] | several | - | BBBOND_0405110-t26_1-p1 | -
Acetate reversible transport via proton symport | Acetate [extracellular space] + H+ [extracellular space] => Acetate [cytosol] + H+ [cytosol] | several | - | BBBOND_0211430-t26_1-p1 | -
Glucose transport  uniport | D-Glucose [extracellular space] => D-Glucose [cytosol] | several | - | BBBOND_0110990-t26_1-p1 or BBBOND_0111000-t26_1-p1 | -
D mannose transport in via proton symport | H+ [extracellular space] + D-Mannose [extracellular space] => H+ [cytosol] + D-Mannose [cytosol] | several | - | BBBOND_0110990-t26_1-p1 or BBBOND_0111000-t26_1-p1 | -
Phosphate reversible transport via symport | H+ [extracellular space] + Phosphate [extracellular space] => H+ [cytosol] + Phosphate [cytosol] | several | - | BBBOND_0104730-t26_1-p1 | -
Ferrous iron uptake (GTP-dependent), plasma membrane | Fe2+ [extracellular space] + GTP [cytosol] + H2O [cytosol] => Fe2+ [cytosol] + GDP [cytosol] + H+ [cytosol] + Phosphate [cytosol] | several | - | BBBOND_0300150-t26_1-p1 or BBBOND_0400130-t26_1-p1 | -
Aminophospholipid translocase (pe1801835Z9Z12Z), extracellular | ATP [cytosol] + H2O [cytosol] + Phosphatidylethanolamine (18:0/18:3(5Z,9Z,12Z)) [cytosol] => ADP [cytosol] + H+ [cytosol] + Phosphatidylethanolamine (18:0/18:3(5Z,9Z,12Z)) [extracellular space] + Phosphate [cytosol] | several | - | BBBOND_0405110-t26_1-p1 | -
Aminophospholipid translocase (pe1801845Z9Z12Z15Z), extracellular | ATP [cytosol] + H2O [cytosol] + Phosphatidylethanolamine (18:0/18:4(5Z,9Z,12Z,15Z)) [cytosol] => ADP [cytosol] + H+ [cytosol] + Phosphatidylethanolamine (18:0/18:4(5Z,9Z,12Z,15Z)) [extracellular space] + Phosphate [cytosol] | several | - | BBBOND_0405110-t26_1-p1 | -
Aminophospholipid translocase (pe18111Z1819Z), extracellular | ATP [cytosol] + H2O [cytosol] + Phosphatidylethanolamine (18:1(11Z)/18:1(9Z)) [cytosol] => ADP [cytosol] + H+ [cytosol] + Phosphatidylethanolamine (18:1(11Z)/18:1(9Z)) [extracellular space] + Phosphate [cytosol] | several | - | BBBOND_0405110-t26_1-p1 | -
Aminophospholipid translocase (pe18111Z1845Z9Z12Z15Z), extracellular | ATP [cytosol] + H2O [cytosol] + Phosphatidylethanolamine (18:1(11Z)/18:4(5Z,9Z,12Z,15Z)) [cytosol] => ADP [cytosol] + H+ [cytosol] + Phosphatidylethanolamine (18:1(11Z)/18:4(5Z,9Z,12Z,15Z)) [extracellular space] + Phosphate [cytosol] | several | - | BBBOND_0405110-t26_1-p1 | -
Aminophospholipid translocase (pe1829Z12Z1835Z9Z12Z), extracellular | ATP [cytosol] + H2O [cytosol] + Phosphatidylethanolamine (18:2(9Z,12Z)/18:3(5Z,9Z,12Z)) [cytosol] => ADP [cytosol] + H+ [cytosol] + Phosphatidylethanolamine (18:2(9Z,12Z)/18:3(5Z,9Z,12Z)) [extracellular space] + Phosphate [cytosol] | several | - | BBBOND_0405110-t26_1-p1 | -
Aminophospholipid translocase (pail18111Z160), extracellular | ATP [cytosol] + H2O [cytosol] + 1-Phosphatidyl-D-myo-inositol (1-(11Z)-octadecenoyl,2-hexadecanoyl, 18:1(11Z)/16:0) [cytosol] => ADP [cytosol] + H+ [cytosol] + 1-Phosphatidyl-D-myo-inositol (1-(11Z)-octadecenoyl,2-hexadecanoyl, 18:1(11Z)/16:0) [extracellular space] + Phosphate [cytosol] | several | - | BBBOND_0405110-t26_1-p1 | -
Aminophospholipid translocase (pe1819Z1835Z9Z12Z), extracellular | ATP [cytosol] + H2O [cytosol] + Phosphatidylethanolamine (18:1(9Z)/18:3(5Z,9Z,12Z)) [cytosol] => ADP [cytosol] + H+ [cytosol] + Phosphatidylethanolamine (18:1(9Z)/18:3(5Z,9Z,12Z)) [extracellular space] + Phosphate [cytosol] | several | - | BBBOND_0405110-t26_1-p1 | -
Uptake of Hexadecanoate by the enterocytes | ATP [cytosol] + Coenzyme A [cytosol] + Hexadecanoate (n-C16:0) [extracellular space] => AMP [cytosol] + Palmitoyl-CoA (n-C16:0CoA) [cytosol] + Diphosphate [cytosol] | several | 6.2.1.3 | - | -
Phosphate transport in/out via two Na+ symporter | 2 Sodium [extracellular space] + Phosphate [extracellular space] => 2 Sodium [cytosol] + Phosphate [cytosol] | several | - | - | -
ATP-binding Cassette (ABC) TCDB:3.A.1.208.15 | ATP [cytosol] + Reduced glutathione [cytosol] + H2O [cytosol] => ADP [cytosol] + Reduced glutathione [extracellular space] + H+ [cytosol] + Phosphate [cytosol] | several | - | - | -
Uptake of uptake of Hexadecanoate by the enterocytes by the enterocytes | ATP [cytosol] + Coenzyme A [cytosol] + Tetradecanoate (n-C14:0) [extracellular space] => AMP [cytosol] + Diphosphate [cytosol] + Tetradecanoyl-CoA (n-C14:0CoA) [cytosol] | several | - | - | -
Ca ATPase | ATP [cytosol] + Calcium [cytosol] + H2O [cytosol] => ADP [cytosol] + Calcium [extracellular space] + H+ [extracellular space] + Phosphate [cytosol] | several | - | - | -
Alpha ketoglutaratemalate transporter | 2-Oxoglutarate [cytosol] + L-Malate [extracellular space] => 2-Oxoglutarate [extracellular space] + L-Malate [cytosol] | several | - | - | -
Phosphate transport in/out via Na+ symporter | 1.5 Sodium [extracellular space] + Phosphate [extracellular space] => 1.5 Sodium [cytosol] + Phosphate [cytosol] | several | - | - | -
ATPase  cytosolic | ATP [cytosol] + H2O [cytosol] => ADP [cytosol] + H+ [extracellular space] + Phosphate [cytosol] | several | 3.6.4.11, 3.6.3.27, 3.6.4.2, 3.6.3.15, 3.6.4.4, 3.6.3.12, 3.6.3.20, 3.6.4.9, 3.6.3.25, 3.6.3.28, 3.6.3.22, 3.6.3.5, 3.6.3.37, 3.6.3.50, 3.6.3.51, 3.6.3.6, 3.6.3.7, 3.6.4.12, 3.6.3.46, 3.6.4.3, 3.6.4.6, 3.6.3.1, 3.6.3.9, 3.6.3.19, 3.6.3.39, 3.6.3.54, 3.6.4.10, 3.6.1.3, 3.6.4.8, 3.6.3.38, 3.6.3.26, 3.6.3.3, 3.6.3.2, 3.6.3.23, 3.6.3.21, 3.6.3.29, 3.6.3.42, 3.6.3.17, 3.6.3.40, 3.6.3.32, 3.6.3.43, 3.6.3.47, 3.6.3.30, 3.6.3.31, 3.6.3.44, 3.6.3.4, 3.6.1.8, 3.6.3.48, 3.6.3.53, 3.6.4.1, 3.6.3.8, 3.6.4.5, 3.6.3.18, 3.6.3.24, 3.6.1.5, 3.6.3.36, 3.6.3.14, 3.6.3.34, 3.6.3.41, 3.6.3.35, 3.6.4.7, 3.6.3.33, 3.6.3.52, 3.6.4.13, 3.6.3.10, 3.6.3.11, 3.6.3.16, 3.6.1.15, 3.6.3.49 | - | -
H2O transport via diffusion | H2O [extracellular space] <=> H2O [cytosol] | several | - | - | -
S adenosyl L methionine transport in via proton symport | S-Adenosyl-L-methionine [extracellular space] + H+ [extracellular space] => S-Adenosyl-L-methionine [cytosol] + H+ [cytosol] | several | - | - | -
PAP reversible uniport | Adenosine 3',5'-bisphosphate [extracellular space] <=> Adenosine 3',5'-bisphosphate [cytosol] | several | - | - | -
Oxidized glutathione irreversible uniport | Oxidized glutathione [extracellular space] => Oxidized glutathione [cytosol] | several | - | - | -
Bile Acid Transport by ABCa8 | ATP [cytosol] + H2O [cytosol] + Taurocholic acid [extracellular space] => ADP [cytosol] + H+ [cytosol] + Phosphate [cytosol] + Taurocholic acid [cytosol] | several | - | - | -
ABC bile acid transporter | ATP [cytosol] + H2O [cytosol] + Taurocholic acid [cytosol] => ADP [cytosol] + H+ [cytosol] + Phosphate [cytosol] + Taurocholic acid [extracellular space] | several | - | - | -
Y+LAT2 Utilized transport | L-Cysteine [cytosol] + L-Leucine [extracellular space] + Sodium [extracellular space] => L-Cysteine [extracellular space] + L-Leucine [cytosol] + Sodium [cytosol] | several | - | - | -
L cysteine reversible transport via proton symport | L-Cysteine [extracellular space] + H+ [extracellular space] <=> L-Cysteine [cytosol] + H+ [cytosol] | several | - | - | -
Amino Acid-Polyamine-Organocation (APC) TCDB:2.A.3.8.15 | L-Arginine [extracellular space] + L-Cysteine [cytosol] => L-Arginine [cytosol] + L-Cysteine [extracellular space] | several | - | - | -
Y+LAT2 Utilized transport | L-Cysteine [cytosol] + Sodium [extracellular space] + L-Valine [extracellular space] => L-Cysteine [extracellular space] + Sodium [cytosol] + L-Valine [cytosol] | several | - | - | -
Amino Acid-Polyamine-Organocation (APC) TCDB:2.A.3.8.15 | L-Cysteine [cytosol] + L-Histidine [extracellular space] => L-Cysteine [extracellular space] + L-Histidine [cytosol] | several | - | - | -
L-cysteine/L-threonine Na-dependent exchange (Thr-L in) | L-Cysteine [cytosol] + Sodium [extracellular space] + L-Threonine [extracellular space] => L-Cysteine [extracellular space] + Sodium [cytosol] + L-Threonine [cytosol] | several | - | - | -

Genes: BBBOND_0107560-t26_1-p1, BBBOND_0405110-t26_1-p1, BBBOND_0110990-t26_1-p1, BBBOND_0111000-t26_1-p1, BBBOND_0211430-t26_1-p1, BBBOND_0104730-t26_1-p1, BBBOND_0300150-t26_1-p1, BBBOND_0400130-t26_1-p1

Subsystem: Transport, extracellular